# Cardiolipin Biosynthesis CL(14:0/14:1(11Z)/16:1(9Z)/26:0) (SMP0007532, PW008390)

Organism: Saccharomyces cerevisiae
Category: Metabolite Pathway / Metabolic

## Reactions
1. Hydrogen Ion + Glycerone phosphate + NADPH => NADP + Glycerol 3-phosphate
2. (2E)-Hexadecenoyl-CoA + Glycerol 3-phosphate => Coenzyme A + 1-palmitoylglycerol 3-phosphate; catalyst: Glycerol-3-phosphate O-acyltransferase (GPT2, SCT1)
3. Palmityl-CoA + 1-palmitoylglycerol 3-phosphate => Coenzyme A + PA(14:0/14:1(11Z)); catalyst: oleoyl-CoA: lysophosphatidate acyltransferase (LOA1, ALE1, TGL4, SLC1, TGL5)
4. Transport: PA(14:0/14:1(11Z)) [Mitochondrial Outer Membrane] => PA(14:0/14:1(11Z)) [Inner Membrane]; transporter: Ups1/Mdm35p heterodimer (UPS1, MDM35)
5. Transport: PA(14:0/14:1(11Z)) [Endoplasmic Reticulum] => PA(14:0/14:1(11Z)) [Mitochondrial Outer Membrane]; transporter: ERMES COMPLEX (MMM1, MDM12, MDM10, MDM34)
6. PA(14:0/14:1(11Z)) + Cytidine triphosphate + Hydrogen Ion => CDP-DG(14:0/14:1(11Z)) + Pyrophosphate; catalyst: Phosphatidate cytidylyltransferase (CDS1, TAM41); EC 2.7.7.41
7. CDP-DG(14:0/14:1(11Z)) + Glycerol 3-phosphate => Cytidine monophosphate + PGP(16:0/16:0) + Hydrogen Ion; catalyst: CDP-diacylglycerol--glycerol-3-phosphate 3-phosphatidyltransferase (PGS1); EC 2.7.8.5
8. Water + PGP(16:0/16:0) => PG(16:0/16:0) + Phosphate; catalyst: Phosphatidylglycerophosphatase GEP4, mitochondrial (GEP4); EC 3.1.3.27
9. PG(16:0/16:0) + CDP-DG(16:1(9Z)/26:0) => Cytidine monophosphate + CL(14:0/14:1(11Z)/16:1(9Z)/26:0) + Hydrogen Ion; catalyst: Cardiolipin synthase (CMP-forming) (CRD1); EC 2.7.8.41
10. CL(14:0/14:1(11Z)/16:1(9Z)/26:0) => CL(14:0/14:1(11Z)/16:1(9Z)/26:0) (the change is not specified)
11. CL(14:0/14:1(11Z)/16:1(9Z)/26:0) => 1-MLCL(0:0/16:0/16:0/16:0); catalyst: lipase Cldp1 (CENPK1137D_3078)
12. 1-MLCL(0:0/16:0/16:0/16:0) => 2-MLCL(16:0/16:0/16:0/0:0)
13. 2-MLCL(16:0/16:0/16:0/0:0) => 2-MLCL(16:0/16:0/16:0/0:0) (the change is not specified)
14. 2-MLCL(16:0/16:0/16:0/0:0) => CL(14:0/14:1(11Z)/16:1(9Z)/26:0); catalyst: transacylase Taz1p (CENPK1137D_1833)

## Proteins
Glycerol-3-phosphate O-acyltransferase 2 (GPT2, P36148); Glycerol-3-phosphate O-acyltransferase 1 (SCT1, P32784); acyl-CoA:lyso-phospholipid acyltransferase (ALE1, Q08548); Probable 1-acyl-sn-glycerol-3-phosphate acyltransferase (SLC1, P33333); Lipase 4 (TGL4, P36165); Lysophosphatidic acid:oleoyl-CoA acyltransferase 1 (LOA1, Q06508); Lipase 5 (TGL5, Q12043); CDP-diacylglycerol--glycerol-3-phosphate 3-phosphatidyltransferase (PGS1, P25578); Phosphatidate cytidylyltransferase, mitochondrial (TAM41, P53230); Phosphatidylglycerophosphatase GEP4, mitochondrial (GEP4, P38812); Protein UPS1, mitochondrial (UPS1, Q05776); Mitochondrial distribution and morphology protein 34 (MDM34, P53083); Phosphatidate cytidylyltransferase (CDS1, P38221); Mitochondrial distribution and morphology protein 35 (MDM35, O60200); Maintenance of mitochondrial morphology protein 1 (MMM1, P41800); Mitochondrial distribution and morphology protein 10 (MDM10, P18409); Mitochondrial distribution and morphology protein 12 (MDM12, Q92328); Cardiolipin synthase (CMP-forming) (CRD1, Q07560); lipase Cldp1 (CENPK1137D_3078, N1P9W4); transacylase Taz1p (CENPK1137D_1833, N1NWI7)

## Metabolites
(2E)-Hexadecenoyl-CoA; 1-MLCL(0:0/16:0/16:0/16:0); 1-palmitoylglycerol 3-phosphate; 2-MLCL(16:0/16:0/16:0/0:0); CDP-DG(14:0/14:1(11Z)); CDP-DG(16:1(9Z)/26:0); CL(14:0/14:1(11Z)/16:1(9Z)/26:0); Coenzyme A; Cytidine monophosphate; Cytidine triphosphate; Glycerol 3-phosphate; Glycerone phosphate; Hydrogen Ion; NADP; NADPH; PA(14:0/14:1(11Z)); PG(16:0/16:0); PGP(16:0/16:0); Palmityl-CoA; Phosphate; Pyrophosphate; Water

## Summary
The biosynthesis of cardiolipin (CL) begins in the endoplasmic reticulum. Glycerone phosphate interacts with an NADPH resulting in the release of NADP and glycerol 3-phosphate. Glycerol 3-phosphate reacts with glycerol-3-phosphate O-acyltransferase resulting in the release of 1-acyl-sn-glycerol 3-phosphate (lysophosphatidic acid or LysoPA). The resulting compound reacts with an acyl-CoA via lysophosphatidate acyltransferase, resulting in the release of a phosphatidic acid (PA or 1,2-diacyl-sn-glycerol 3-phosphate). Phosphatidic acid is transported to the mitochondrial outer membrane. Once in, it gets transported into the mitochondrial inner membrane. The phosphatidic acid reacts with cytidine triphosphate through a phosphatidate cytidyltransferase resulting in the release of a CDP-diacylglycerol (CDP-DG). The resulting compound reacts with a glycerol 3-phosphate through a CDP-diacylglycerol-glycerol-3-phosphate 3-phosphatidyltransferase resulting in the release of cytidine monophosphate and phosphatidylglycerophosphate (PGP). PGP reacts with phosphatidylglycerophosphatase GEP4 resulting in the release of phosphatidylglycerol (PG). PG reacts with a CDP-DG through a cardiolipin synthase resulting in the release of CL and cytidine monophosphate. Cardiolipin remodelling begins with the removal of an acyl chain to form 1-monolysocardiolipin (1-MLCL) via the lipase Cld1p. This is followed by the enzyme Taz1p transferring an acyl chain from a phospholipid (e.g. phosphatidylcholine) to reform cardiolipin.

## References
PMID 8196651, PMID 7961476, PMID 15210723, PMID 7476212, PMID 8789261, PMID 9169874, PMID 11544256, PMID 8196765, PMID 24374639, PMID 7608137, PMID 1332308, PMID 8972579, PMID 8203164